Glycerophospholipid metabolism in Acinetobacter haemolyticus TG21157 (part 1 of 2)
Subsystem of AGORA2 Acinetobacter haemolyticus TG21157, a genome-scale metabolic model of Acinetobacter haemolyticus TG21157, version 2.01. It holds 192 reactions and 68 genes.

1. 2-Acyl-1-(1-alkenyl)-sn-glycero-3-phosphate hydrolase
   2-Acyl-1-(1-Alkenyl)-Sn-Glycero-3-Phosphate + Water ⇌ 1-Alkenyl-2-acylglycerol + 2 proton + hydrogenphosphate  (cytosol)
   Genes: WP_017396708.1

2. CDPcholine:1-alkenyl-2-acylglycerol cholinephosphotransferase
   1-Alkenyl-2-acylglycerol + CDPcholine ⇌ Choline plasmalogen + CMP + proton  (cytosol)
   Genes: WP_008941448.1

3. Alkyl Acylglycerol Phosphoethanolamine Transferase
   1-alkyl 2-acylglycerol + CDP-ethanolamine(1-) + proton → 1-alkyl 2-acylglycerol 3-phosphoethanolamine + CMP + Water  (cytosol)
   Genes: mraY [WP_005087040.1] or B795_RS0106325

4. Acetyl-CoA:1-alkyl-sn-glycero-3-phosphate 2-O-acetyltransferase
   1-alkyl-sn-glycerol 3-phosphate(1-) + Acetyl-CoA + proton ⇌ 2-Acetyl-1-alkyl-sn-glycero-3-phosphate + Coenzyme A  (cytosol)
   Genes: B795_RS0107770 or WP_008940885.1

5. 14-methyl-hexa-decanoyl-ACP[acyl-carrier-protein] transferase, EC 2.3.1.180
   14-methyl-hexa-decanoyl-ACP + Coenzyme A ⇌ acyl carrier protein + fa12coa,Anteiso-C17:0 CoA Anteisoheptadecanoyl-CoA  (cytosol)
   Genes: WP_008941809.1 or B795_RS0114300

6. 2-methylbutanoyl-CoA[acyl-carrier-protein] transferase, EC 2.3.1.180
   2-methylbutanoyl-CoA(4-) + acyl carrier protein ⇌ 2-methylbutanoyl-ACP,2-methylbutyryl-ACP + Coenzyme A  (cytosol)
   Genes: WP_008941809.1 or B795_RS0114300

7. 12-methyl-tetra-decanoyl-ACP[acyl-carrier-protein] transferase, EC 2.3.1.180
   12-methyl-tetra-decanoyl-ACP + Coenzyme A ⇌ acyl carrier protein + fa4coa,Anteiso-C15:0 CoA Anteisopentadecanoyl-CoA  (cytosol)
   Genes: B795_RS0114300 or WP_008941809.1

8. 2-methylpropionyl-CoA[acyl-carrier-protein] transferase, EC 2.3.1.180
   acyl carrier protein + isobutyryl-CoA(4-) ⇌ 2-methylpropionyl-ACP,isobutyryl-ACP + Coenzyme A  (cytosol)
   Genes: WP_008941809.1 or B795_RS0114300

9. 14-methyl-pentadecanoyl-ACP[acyl-carrier-protein] transferase, EC 2.3.1.180
   14-methyl-pentadecanoyl-ACP + Coenzyme A ⇌ acyl carrier protein + fa6coa,Iso-C16:0 CoA Isohexadecanoyl-CoA  (cytosol)
   Genes: WP_008941809.1 or B795_RS0114300

10. 15-methyl-hexa-decanoyl-ACP[acyl-carrier-protein] transferase, EC 2.3.1.180
   15-methyl-hexa-decanoyl-ACP + Coenzyme A ⇌ acyl carrier protein + fa11coa, Iso-C17:0 CoA Isoheptadecanoyl-CoA  (cytosol)
   Genes: B795_RS0114300 or WP_008941809.1

11. 13-methyl-tetra-decanoyl-ACP[acyl-carrier-protein] transferase, EC 2.3.1.180
   13-methyl-tetra-decanoyl-ACP + Coenzyme A ⇌ acyl carrier protein + fa3coa,Iso-C15:0 CoA Isopentadecanoyl-CoA  (cytosol)
   Genes: WP_008941809.1 or B795_RS0114300

12. 12-methyl-tridecanoyl-ACP[acyl-carrier-protein] transferase, EC 2.3.1.180
   12-methyl-tridecanoyl-ACP + Coenzyme A ⇌ acyl carrier protein + fa1coa,Iso-C14:0 CoA Isotetradecanoyl-CoA  (cytosol)
   Genes: B795_RS0114300 or WP_008941809.1

13. 3-methylbutanoyl-CoA[acyl-carrier-protein] transferase, EC 2.3.1.180
   acyl carrier protein + Isovaleryl-CoA ⇌ 3-methylbutanoyl-ACP,isovaleryl-ACP + Coenzyme A  (cytosol)
   Genes: WP_008941809.1 or B795_RS0114300

14. hexadecanoyl-ACP[acyl-carrier-protein] transferase, EC 2.3.1.180
   Coenzyme A + Palmitoyl-ACP (n-C16:0ACP) ⇌ acyl carrier protein + Palmitoyl-CoA (n-C16:0CoA)  (cytosol)
   Genes: B795_RS0114300 or WP_008941809.1

15. stearyl-ACP[acyl-carrier-protein] transferase, EC 2.3.1.180
   Coenzyme A + Octadecanoyl-ACP (n-C18:0ACP) ⇌ acyl carrier protein + Stearoyl-CoA (n-C18:0CoA)  (cytosol)
   Genes: WP_008941809.1 or B795_RS0114300

16. tetradecanoyl-ACP[acyl-carrier-protein] transferase, EC 2.3.1.180
   Coenzyme A + Myristoyl-ACP (n-C14:0ACP) ⇌ acyl carrier protein + Tetradecanoyl-CoA (n-C14:0CoA)  (cytosol)
   Genes: WP_008941809.1 or B795_RS0114300

17. myristoyl-1-acylglycerol-3-phosphate O-acyltransferase, EC 2.3.1.51
   1-tetradecanoyl-sn-glycerol 3-phosphate + Tetradecanoyl-CoA (n-C14:0CoA) → Coenzyme A + 1,2-ditetradecanoyl-sn-glycerol 3-phosphate  (cytosol)
   Genes: B795_RS0103425 or B795_RS0106915

18. CDP-diacylglycerol synthetase (n-C14:0), EC 2.7.7.41
   CTP + proton + 1,2-ditetradecanoyl-sn-glycerol 3-phosphate → CDP-1,2-ditetradecanoylglycerol + Diphosphate  (cytosol)
   Genes: B795_RS0113735 or DS737_RS08785 [WP_004638994.1]

19. Phosphatidylglycerol synthase (n-C14:0), EC 2.7.8.5
   CDP-1,2-ditetradecanoylglycerol + Glycerol 3-phosphate → CMP + proton + Phosphatidylglycerophosphate (ditetradecanoyl, n-C14:0)  (cytosol)
   Genes: WP_017396563.1 or B795_RS0105415

20. phosphatidylglycerol phosphate phosphatase (n-C14:0), EC 3.1.3.27
   Water + Phosphatidylglycerophosphate (ditetradecanoyl, n-C14:0) → Phosphatidylglycerol (ditetradecanoyl, n-C14:0) + hydrogenphosphate  (cytosol)
   Genes: B795_RS0100275 or WP_008942102.1

21. myristoyl-cardiolipin synthase, EC 2.7.8.-
   2 Phosphatidylglycerol (ditetradecanoyl, n-C14:0) ⇌ cardiolipin (tetratetradecanoyl, n-C14:0) + Glycerol  (cytosol)
   Genes: B795_RS0115420 or B795_RS0103430

22. palmitoyl-cardiolipin synthase, EC 2.7.8.-
   2 Phosphatidylglycerol (dihexadecanoyl, n-C16:0) ⇌ cardiolipin (tetrahexadecanoyl, n-C16:0) + Glycerol  (cytosol)
   Genes: B795_RS0115420 or B795_RS0103430

23. stearoyl-cardiolipin synthase, EC 2.7.8.-
   2 Phosphatidylglycerol (dioctadecanoyl, n-C18:0) ⇌ cardiolipin (tetraoctadecanoyl, n-C18:0) + Glycerol  (cytosol)
   Genes: B795_RS0103430 or B795_RS0115420

24. anteisopentadecanoyl-cardiolipin synthase, EC 2.7.8.-
   2 Phosphatidylglycerol (12-methyl-tetradecanoyl, anteiso-C15) ⇌ cardiolipin (12-methyl-tetradecanoyl, anteiso-C15) + Glycerol  (cytosol)
   Genes: B795_RS0115420 or B795_RS0103430

25. anteisoheptadecanoyl-cardiolipin synthase, EC 2.7.8.-
   2 Phosphatidylglycerol (14-methyl-hexadecanoyl, anteiso-C17) ⇌ cardiolipin (14-methyl-hexadecanoyl, anteiso-C17) + Glycerol  (cytosol)
   Genes: B795_RS0103430 or B795_RS0115420

26. isotetradecanoyl-cardiolipin synthase, EC 2.7.8.-
   2 Phosphatidylglycerol (12-methyltridecanoyl, iso-C14) ⇌ cardiolipin (12-methyl-tridecanoyl, iso-C14) + Glycerol  (cytosol)
   Genes: B795_RS0115420 or B795_RS0103430

27. isopentadecanoyl-cardiolipin synthase, EC 2.7.8.-
   2 Phosphatidylglycerol (13-methyltetradecanoyl, iso-C15) ⇌ cardiolipin (13-methyl-tetradecanoyl, iso-C15) + Glycerol  (cytosol)
   Genes: B795_RS0115420 or B795_RS0103430

28. isohexadecanoyl-cardiolipin synthase, EC 2.7.8.-
   2 Phosphatidylglycerol (14-methylpentadecanoyl, iso-C16) ⇌ cardiolipin (14-methyl-pentadecanoyl, iso-C16) + Glycerol  (cytosol)
   Genes: B795_RS0103430 or B795_RS0115420

29. isoheptadecanoyl-cardiolipin synthase, EC 2.7.8.-
   2 Phosphatidylglycerol (15-methyl-hexadecanoyl, iso-C17) ⇌ cardiolipin (15-methyl-hexadecanoyl, iso-C17) + Glycerol  (cytosol)
   Genes: B795_RS0115420 or B795_RS0103430

30. Glycerol Kinase, EC 2.7.1.30
   ATP + Glycerol → ADP + Glycerol 3-phosphate + proton  (cytosol)
   Genes: B795_RS0107935 or glpK [WP_005081717.1]

31. glycerol-3-phosphate acyltransferase (C12:0), EC 2.3.1.15
   Dodecanoyl-ACP (n-C12:0ACP) + Glycerol 3-phosphate → 1-acyl-sn-glycerol 3-phosphate(2-) + acyl carrier protein  (cytosol)
   Genes: B795_RS0115640

32. 1-tetradecanoyl-sn-glycerol 3-phosphate O-acyltransferase (n-C12:0), EC 2.3.1.51
   1-acyl-sn-glycerol 3-phosphate(2-) + Dodecanoyl-ACP (n-C12:0ACP) → acyl carrier protein + 1,2-didodecanoyl-sn-glycerol 3-phosphate  (cytosol)
   Genes: B795_RS0106915 or B795_RS0103425

33. CDP-diacylglycerol synthetase (n-C12:0), EC 2.7.7.41
   CTP + proton + 1,2-didodecanoyl-sn-glycerol 3-phosphate → CDP-1,2-didodecanoylglycerol + Diphosphate  (cytosol)
   Genes: DS737_RS08785 [WP_004638994.1] or B795_RS0113735

34. Phosphatidylglycerol synthase (n-C12:0), EC 2.7.8.5
   CDP-1,2-didodecanoylglycerol + Glycerol 3-phosphate → CMP + proton + Phosphatidylglycerophosphate (didodecanoyl, n-C12:0)  (cytosol)
   Genes: WP_017396563.1 or B795_RS0105415

35. phosphatidylglycerol phosphate phosphatase (n-C14:0), EC 3.1.3.27
   Water + Phosphatidylglycerophosphate (didodecanoyl, n-C12:0) → Phosphatidylglycerol (didodecanoyl, n-C12:0) + hydrogenphosphate  (cytosol)
   Genes: WP_008942102.1 or B795_RS0100275

36. Phosphatidylserine syntase (n-C12:0), EC 2.7.8.8
   CDP-1,2-didodecanoylglycerol + L-serine → CMP + proton + phosphatidylserine (didodecanoyl, n-C12:0)  (cytosol)
   Genes: pssA [WP_004637848.1] or B795_RS0103175

37. Phosphatidylserine decarboxylase (n-C12:0), EC 4.1.1.65
   proton + phosphatidylserine (didodecanoyl, n-C12:0) → Carbon dioxide + phosphatidylethanolamine (didodecanoyl, n-C12:0)  (cytosol)
   Genes: WP_008942109.1 or B795_RS0100215

38. Lysophospholipase L1 (2-acylglycerophosphotidate, n-C12:0), EC 3.1.1.5
   1-acyl-sn-glycerol 3-phosphate(2-) + Water → laurate + Glycerol 3-phosphate + proton  (cytosol)
   Genes: B795_RS0104555 or WP_005090707.1 or WP_005092188.1 or B795_RS0111175 or B795_RS0104760 or B795_RS0113510

39. glycerol-3-phosphate acyltransferase (C14:0), EC 2.3.1.15
   Glycerol 3-phosphate + Myristoyl-ACP (n-C14:0ACP) → 1-tetradecanoyl-sn-glycerol 3-phosphate + acyl carrier protein  (cytosol)
   Genes: B795_RS0115640

40. 1-tetradecanoyl-sn-glycerol 3-phosphate O-acyltransferase (n-C14:0), EC 2.3.1.51
   1-tetradecanoyl-sn-glycerol 3-phosphate + Myristoyl-ACP (n-C14:0ACP) → acyl carrier protein + 1,2-ditetradecanoyl-sn-glycerol 3-phosphate  (cytosol)
   Genes: B795_RS0103425 or B795_RS0106915

41. Lysophospholipase L1 (2-acylglycerophosphotidate, n-C14:0), EC 3.1.1.5
   1-tetradecanoyl-sn-glycerol 3-phosphate + Water → Glycerol 3-phosphate + proton + tetradecanoate (n-C14:0)  (cytosol)
   Genes: WP_005090707.1 or B795_RS0104555 or B795_RS0104760 or B795_RS0113510 or WP_005092188.1 or B795_RS0111175

42. glycerol-3-phosphate acyltransferase (C14:1), EC 2.3.1.15
   Glycerol 3-phosphate + cis-tetradec-7-enoyl-[acyl-carrier protein] (n-C14:1) → 1-tetradec-7-enoyl-sn-glycerol 3-phosphate + acyl carrier protein  (cytosol)
   Genes: B795_RS0115640

43. 1-tetradec-7-enoyl-sn-glycerol 3-phosphate O-acyltransferase (n-C14:1), EC 2.3.1.51
   1-tetradec-7-enoyl-sn-glycerol 3-phosphate + cis-tetradec-7-enoyl-[acyl-carrier protein] (n-C14:1) → acyl carrier protein + 1,2-ditetradec-7-enoyl-sn-glycerol 3-phosphate  (cytosol)
   Genes: B795_RS0103425 or B795_RS0106915

44. CDP-diacylglycerol synthetase (n-C14:1), EC 2.7.7.41
   CTP + proton + 1,2-ditetradec-7-enoyl-sn-glycerol 3-phosphate → CDP-1,2-ditetradec-7-enoylglycerol + Diphosphate  (cytosol)
   Genes: DS737_RS08785 [WP_004638994.1] or B795_RS0113735

45. Phosphatidylglycerol synthase (n-C14:1), EC 2.7.8.5
   CDP-1,2-ditetradec-7-enoylglycerol + Glycerol 3-phosphate → CMP + proton + Phosphatidylglycerophosphate (ditetradec-7-enoyl, n-C14:1)  (cytosol)
   Genes: WP_017396563.1 or B795_RS0105415

46. phosphatidylglycerol phosphate phosphatase (n-C14:1), EC 3.1.3.27
   Water + Phosphatidylglycerophosphate (ditetradec-7-enoyl, n-C14:1) → Phosphatidylglycerol (ditetradec-7-enoyl, n-C14:1) + hydrogenphosphate  (cytosol)
   Genes: WP_008942102.1 or B795_RS0100275

47. Phosphatidylserine syntase (n-C14:1), EC 2.7.8.8
   CDP-1,2-ditetradec-7-enoylglycerol + L-serine → CMP + proton + phosphatidylserine (ditetradec-7-enoyl, n-C14:1)  (cytosol)
   Genes: pssA [WP_004637848.1] or B795_RS0103175

48. Phosphatidylserine decarboxylase (n-C14:1), EC 4.1.1.65
   proton + phosphatidylserine (ditetradec-7-enoyl, n-C14:1) → Carbon dioxide + phosphatidylethanolamine (ditetradec-7-enoyl, n-C14:1)  (cytosol)
   Genes: B795_RS0100215 or WP_008942109.1

49. Lysophospholipase L1 (2-acylglycerophosphotidate, n-C14:1), EC 3.1.1.5
   1-tetradec-7-enoyl-sn-glycerol 3-phosphate + Water → Glycerol 3-phosphate + proton + tetradecenoate (n-C14:1)  (cytosol)
   Genes: WP_005090707.1 or B795_RS0104555 or B795_RS0113510 or B795_RS0104760 or WP_005092188.1 or B795_RS0111175

50. glycerol-3-phosphate acyltransferase (C16:0), EC 2.3.1.15
   Glycerol 3-phosphate + Palmitoyl-ACP (n-C16:0ACP) → 1-hexadecanoyl-sn-glycerol 3-phosphate + acyl carrier protein  (cytosol)
   Genes: B795_RS0115640

51. palmitoyl-1-acylglycerol-3-phosphate O-acyltransferase, EC 2.3.1.51
   1-hexadecanoyl-sn-glycerol 3-phosphate + Palmitoyl-CoA (n-C16:0CoA) → Coenzyme A + 1,2-dihexadecanoyl-sn-glycerol 3-phosphate  (cytosol)
   Genes: B795_RS0106915 or B795_RS0103425

52. CDP-diacylglycerol synthetase (n-C16:0), EC 2.7.7.41
   CTP + proton + 1,2-dihexadecanoyl-sn-glycerol 3-phosphate → CDP-1,2-dihexadecanoylglycerol + Diphosphate  (cytosol)
   Genes: B795_RS0113735 or DS737_RS08785 [WP_004638994.1]

53. Phosphatidylglycerol synthase (n-C16:0), EC 2.7.8.5
   CDP-1,2-dihexadecanoylglycerol + Glycerol 3-phosphate → CMP + proton + Phosphatidylglycerophosphate (dihexadecanoyl, n-C16:0)  (cytosol)
   Genes: WP_017396563.1 or B795_RS0105415

54. phosphatidylglycerol phosphate phosphatase (n-C16:0), EC 3.1.3.27
   Water + Phosphatidylglycerophosphate (dihexadecanoyl, n-C16:0) → Phosphatidylglycerol (dihexadecanoyl, n-C16:0) + hydrogenphosphate  (cytosol)
   Genes: WP_008942102.1 or B795_RS0100275

55. Phosphatidylserine syntase (n-C16:0), EC 2.7.8.8
   CDP-1,2-dihexadecanoylglycerol + L-serine → CMP + proton + phosphatidylserine (dihexadecanoyl, n-C16:0)  (cytosol)
   Genes: pssA [WP_004637848.1] or B795_RS0103175

56. Phosphatidylserine decarboxylase (n-C16:0), EC 4.1.1.65
   proton + phosphatidylserine (dihexadecanoyl, n-C16:0) → Carbon dioxide + phosphatidylethanolamine (dihexadecanoyl, n-C16:0)  (cytosol)
   Genes: B795_RS0100215 or WP_008942109.1

57. 1-hexadecanoyl-sn-glycerol 3-phosphate O-acyltransferase (n-C16:0), EC 2.3.1.51
   1-hexadecanoyl-sn-glycerol 3-phosphate + Palmitoyl-ACP (n-C16:0ACP) → acyl carrier protein + 1,2-dihexadecanoyl-sn-glycerol 3-phosphate  (cytosol)
   Genes: B795_RS0103425 or B795_RS0106915

58. Lysophospholipase L1 (2-acylglycerophosphotidate, n-C16:0), EC 3.1.1.5
   1-hexadecanoyl-sn-glycerol 3-phosphate + Water → Glycerol 3-phosphate + proton + Hexadecanoate (n-C16:0)  (cytosol)
   Genes: B795_RS0104555 or WP_005090707.1 or WP_005092188.1 or B795_RS0111175 or B795_RS0113510 or B795_RS0104760

59. glycerol-3-phosphate acyltransferase (C16:1), EC 2.3.1.15
   Glycerol 3-phosphate + cis-hexadec-9-enoyl-[acyl-carrier protein] (n-C16:1) → 1-hexadec-9-enoyl-sn-glycerol 3-phosphate + acyl carrier protein  (cytosol)
   Genes: B795_RS0115640

60. 1-hexadec-7-enoyl-sn-glycerol 3-phosphate O-acyltransferase (n-C16:1), EC 2.3.1.51
   1-hexadec-9-enoyl-sn-glycerol 3-phosphate + cis-hexadec-9-enoyl-[acyl-carrier protein] (n-C16:1) → acyl carrier protein + 1,2-dihexadec-9-enoyl-sn-glycerol 3-phosphate  (cytosol)
   Genes: B795_RS0106915 or B795_RS0103425

61. CDP-diacylglycerol synthetase (n-C16:1), EC 2.7.7.41
   CTP + proton + 1,2-dihexadec-9-enoyl-sn-glycerol 3-phosphate → CDP-1,2-dihexadec-9-enoylglycerol + Diphosphate  (cytosol)
   Genes: B795_RS0113735 or DS737_RS08785 [WP_004638994.1]

62. Phosphatidylglycerol synthase (n-C16:1), EC 2.7.8.5
   CDP-1,2-dihexadec-9-enoylglycerol + Glycerol 3-phosphate → CMP + proton + Phosphatidylglycerophosphate (dihexadec-9-enoyl, n-C16:1)  (cytosol)
   Genes: B795_RS0105415 or WP_017396563.1

63. phosphatidylglycerol phosphate phosphatase (n-C16:1), EC 3.1.3.27
   Water + Phosphatidylglycerophosphate (dihexadec-9-enoyl, n-C16:1) → Phosphatidylglycerol (dihexadec-9-enoyl, n-C16:1) + hydrogenphosphate  (cytosol)
   Genes: B795_RS0100275 or WP_008942102.1

64. Phosphatidylserine syntase (n-C16:1), EC 2.7.8.8
   CDP-1,2-dihexadec-9-enoylglycerol + L-serine → CMP + proton + phosphatidylserine (dihexadec-9-enoyl, n-C16:1)  (cytosol)
   Genes: pssA [WP_004637848.1] or B795_RS0103175

65. Phosphatidylserine decarboxylase (n-C16:1), EC 4.1.1.65
   proton + phosphatidylserine (dihexadec-9-enoyl, n-C16:1) → Carbon dioxide + phosphatidylethanolamine (dihexadec-9enoyl, n-C16:1)  (cytosol)
   Genes: WP_008942109.1 or B795_RS0100215

66. Lysophospholipase L1 (2-acylglycerophosphotidate, n-C16:1), EC 3.1.1.5
   1-hexadec-9-enoyl-sn-glycerol 3-phosphate + Water → Glycerol 3-phosphate + proton + Hexadecenoate (n-C16:1)  (cytosol)
   Genes: WP_005090707.1 or B795_RS0104555 or B795_RS0113510 or B795_RS0104760 or B795_RS0111175 or WP_005092188.1

67. glycerol-3-phosphate acyltransferase (C18:0), EC 2.3.1.15
   Glycerol 3-phosphate + Octadecanoyl-ACP (n-C18:0ACP) → 1-octadecanoyl-sn-glycerol 3-phosphate + acyl carrier protein  (cytosol)
   Genes: B795_RS0115640

68. stearoyl-1-acylglycerol-3-phosphate O-acyltransferase, EC 2.3.1.51
   1-octadecanoyl-sn-glycerol 3-phosphate + Stearoyl-CoA (n-C18:0CoA) → Coenzyme A + 1,2-dioctadecanoyl-sn-glycerol 3-phosphate  (cytosol)
   Genes: B795_RS0103425 or B795_RS0106915

69. CDP-diacylglycerol synthetase (n-C18:0), EC 2.7.7.41
   CTP + proton + 1,2-dioctadecanoyl-sn-glycerol 3-phosphate → CDP-1,2-dioctadecanoylglycerol + Diphosphate  (cytosol)
   Genes: DS737_RS08785 [WP_004638994.1] or B795_RS0113735

70. Phosphatidylglycerol synthase (n-C18:0), EC 2.7.8.5
   CDP-1,2-dioctadecanoylglycerol + Glycerol 3-phosphate → CMP + proton + Phosphatidylglycerophosphate (dioctadecanoyl, n-C18:0)  (cytosol)
   Genes: B795_RS0105415 or WP_017396563.1

71. phosphatidylglycerol phosphate phosphatase (n-C18:0), EC 3.1.3.27
   Water + Phosphatidylglycerophosphate (dioctadecanoyl, n-C18:0) → Phosphatidylglycerol (dioctadecanoyl, n-C18:0) + hydrogenphosphate  (cytosol)
   Genes: WP_008942102.1 or B795_RS0100275

72. Phosphatidylserine syntase (n-C18:0), EC 2.7.8.8
   CDP-1,2-dioctadecanoylglycerol + L-serine → CMP + proton + phosphatidylserine (dioctadecanoyl, n-C18:0)  (cytosol)
   Genes: B795_RS0103175 or pssA [WP_004637848.1]

73. Phosphatidylserine decarboxylase (n-C18:0), EC 4.1.1.65
   proton + phosphatidylserine (dioctadecanoyl, n-C18:0) → Carbon dioxide + phosphatidylethanolamine (dioctadecanoyl, n-C18:0)  (cytosol)
   Genes: B795_RS0100215 or WP_008942109.1

74. 1-octadecanoyl-sn-glycerol 3-phosphate O-acyltransferase (n-C18:0), EC 2.3.1.51
   1-octadecanoyl-sn-glycerol 3-phosphate + Octadecanoyl-ACP (n-C18:0ACP) → acyl carrier protein + 1,2-dioctadecanoyl-sn-glycerol 3-phosphate  (cytosol)
   Genes: B795_RS0106915 or B795_RS0103425

75. Lysophospholipase L1 (2-acylglycerophosphotidate, n-C18:0), EC 3.1.1.5
   1-octadecanoyl-sn-glycerol 3-phosphate + Water → Glycerol 3-phosphate + proton + octadecanoate (n-C18:0)  (cytosol)
   Genes: WP_005090707.1 or B795_RS0104555 or B795_RS0113510 or B795_RS0104760 or WP_005092188.1 or B795_RS0111175

76. glycerol-3-phosphate acyltransferase (C18:1), EC 2.3.1.15
   Glycerol 3-phosphate + cis-octadec-11-enoyl-[acyl-carrier protein] (n-C18:1) → 1-octadec-11-enoyl-sn-glycerol 3-phosphate + acyl carrier protein  (cytosol)
   Genes: B795_RS0115640

77. 1-octadec-7-enoyl-sn-glycerol 3-phosphate O-acyltransferase (n-C18:1), EC 2.3.1.51
   1-octadec-11-enoyl-sn-glycerol 3-phosphate + cis-octadec-11-enoyl-[acyl-carrier protein] (n-C18:1) → acyl carrier protein + 1,2-dioctadec-11-enoyl-sn-glycerol 3-phosphate  (cytosol)
   Genes: B795_RS0103425 or B795_RS0106915

78. CDP-diacylglycerol synthetase (n-C18:1), EC 2.7.7.41
   CTP + proton + 1,2-dioctadec-11-enoyl-sn-glycerol 3-phosphate → CDP-1,2-dioctadec-11-enoylglycerol + Diphosphate  (cytosol)
   Genes: B795_RS0113735 or DS737_RS08785 [WP_004638994.1]

79. Phosphatidylglycerol synthase (n-C18:1), EC 2.7.8.5
   CDP-1,2-dioctadec-11-enoylglycerol + Glycerol 3-phosphate → CMP + proton + Phosphatidylglycerophosphate (dioctadec-11-enoyl, n-C18:1)  (cytosol)
   Genes: WP_017396563.1 or B795_RS0105415

80. phosphatidylglycerol phosphate phosphatase (n-C18:1), EC 3.1.3.27
   Water + Phosphatidylglycerophosphate (dioctadec-11-enoyl, n-C18:1) → Phosphatidylglycerol (dioctadec-11-enoyl, n-C18:1) + hydrogenphosphate  (cytosol)
   Genes: WP_008942102.1 or B795_RS0100275

81. Phosphatidylserine syntase (n-C18:1), EC 2.7.8.8
   CDP-1,2-dioctadec-11-enoylglycerol + L-serine → CMP + proton + phosphatidylserine (dioctadec-11-enoyl, n-C18:1)  (cytosol)
   Genes: pssA [WP_004637848.1] or B795_RS0103175

82. Phosphatidylserine decarboxylase (n-C18:1), EC 4.1.1.65
   proton + phosphatidylserine (dioctadec-11-enoyl, n-C18:1) → Carbon dioxide + phosphatidylethanolamine (dioctadec-11-enoyl, n-C18:1)  (cytosol)
   Genes: WP_008942109.1 or B795_RS0100215

83. Lysophospholipase L1 (2-acylglycerophosphotidate, n-C18:1), EC 3.1.1.5
   1-octadec-11-enoyl-sn-glycerol 3-phosphate + Water → Glycerol 3-phosphate + proton + octadecenoate (n-C18:1)  (cytosol)
   Genes: WP_005092188.1 or B795_RS0111175 or B795_RS0113510 or B795_RS0104760 or B795_RS0104555 or WP_005090707.1

84. anteisopentadecanoyl-glycerol-3-phosphate O-acyltransferase, EC 2.3.1.15
   fa4coa,Anteiso-C15:0 CoA Anteisopentadecanoyl-CoA + Glycerol 3-phosphate + proton → 1-anteisopentadecanoyl-sn-glycerol 3-phosphate (12-methyl-tetradecanoyl, anteiso-C15) + Coenzyme A  (cytosol)
   Genes: B795_RS0115640

85. anteisopentadecanoyl-1-acylglycerol-3-phosphate O-acyltransferase, EC 2.3.1.51
   1-anteisopentadecanoyl-sn-glycerol 3-phosphate (12-methyl-tetradecanoyl, anteiso-C15) + fa4coa,Anteiso-C15:0 CoA Anteisopentadecanoyl-CoA → Coenzyme A + proton + 1,2-dianteisopentadecanoyl-sn-glycerol 3-phosphate (12-methyl-tetradecanoyl, anteiso-C15)  (cytosol)
   Genes: B795_RS0106915 or B795_RS0103425

86. anteisopentadecanoyl-phosphatidate cytidylyltransferase, EC 2.7.7.41
   CTP + proton + 1,2-dianteisopentadecanoyl-sn-glycerol 3-phosphate (12-methyl-tetradecanoyl, anteiso-C15) → CDP-1,2-dianteisopentadecanoylglycerol (12-methyl-tetradecanoyl, anteiso-C15) + Diphosphate  (cytosol)
   Genes: B795_RS0113735 or DS737_RS08785 [WP_004638994.1]

87. anteisopentadecanoyl-CDPdiacylglycerolsn-glycerol-3-phosphate 3-phosphatidyltransferase, EC 2.7.8.5
   CDP-1,2-dianteisopentadecanoylglycerol (12-methyl-tetradecanoyl, anteiso-C15) + Glycerol 3-phosphate → CMP + proton + Phosphatidylglycerophosphate (12-methyl-tetradecanoyl, anteiso-C15)  (cytosol)
   Genes: WP_017396563.1 or B795_RS0105415

88. anteisopentadecanoyl-Phosphatidylglycerophosphate phosphohydrolase, EC 3.1.3.27
   Water + Phosphatidylglycerophosphate (12-methyl-tetradecanoyl, anteiso-C15) → Phosphatidylglycerol (12-methyl-tetradecanoyl, anteiso-C15) + hydrogenphosphate  (cytosol)
   Genes: B795_RS0100275 or WP_008942102.1

89. anteisopentadecanoyl-CDPdiacylglycerol-serine O-phosphatidyltransferase, EC 2.7.8.8
   CDP-1,2-dianteisopentadecanoylglycerol (12-methyl-tetradecanoyl, anteiso-C15) + L-serine → CMP + proton + Phosphatidylserine (12-methyl-tetradecanoyl, anteiso-C15)  (cytosol)
   Genes: pssA [WP_004637848.1] or B795_RS0103175

90. anteisopentadecanoyl-phosphatidylserine decarboxylase, EC 4.1.1.65
   proton + Phosphatidylserine (12-methyl-tetradecanoyl, anteiso-C15) → Carbon dioxide + Phosphatidylethanolamine (12-methyl-tetradecanoyl, anteiso-C15)  (cytosol)
   Genes: WP_008942109.1 or B795_RS0100215

91. anteisoheptadecanoyl-glycerol-3-phosphate O-acyltransferase, EC 2.3.1.15
   fa12coa,Anteiso-C17:0 CoA Anteisoheptadecanoyl-CoA + Glycerol 3-phosphate → 1-anteisoheptadecanoyl-sn-glycerol 3-phosphate (14-methyl-hexadecanoyl, anteiso-C17) + Coenzyme A  (cytosol)
   Genes: B795_RS0115640

92. anteisoheptadecanoyl-1-acylglycerol-3-phosphate O-acyltransferase, EC 2.3.1.51
   1-anteisoheptadecanoyl-sn-glycerol 3-phosphate (14-methyl-hexadecanoyl, anteiso-C17) + fa12coa,Anteiso-C17:0 CoA Anteisoheptadecanoyl-CoA → Coenzyme A + 1,2-dianteisoheptadecanoyl-sn-glycerol 3-phosphate (14-methyl-hexadecanoyl, anteiso-C17)  (cytosol)
   Genes: B795_RS0103425 or B795_RS0106915

93. anteisoheptadecanoyl-phosphatidate cytidylyltransferase, EC 2.7.7.41
   CTP + proton + 1,2-dianteisoheptadecanoyl-sn-glycerol 3-phosphate (14-methyl-hexadecanoyl, anteiso-C17) → CDP-1,2-dianteisoheptadecanoylglycerol (14-methyl-hexadecanoyl, anteiso-C17) + Diphosphate  (cytosol)
   Genes: DS737_RS08785 [WP_004638994.1] or B795_RS0113735

94. anteisoheptadecanoyl-CDPdiacylglycerolsn-glycerol-3-phosphate 3-phosphatidyltransferase, EC 2.7.8.5
   CDP-1,2-dianteisoheptadecanoylglycerol (14-methyl-hexadecanoyl, anteiso-C17) + Glycerol 3-phosphate → CMP + proton + Phosphatidylglycerophosphate (14-methyl-hexadecanoyl, anteiso-C17)  (cytosol)
   Genes: WP_017396563.1 or B795_RS0105415

95. anteisoheptadecanoyl-Phosphatidylglycerophosphate phosphohydrolase, EC 3.1.3.27
   Water + Phosphatidylglycerophosphate (14-methyl-hexadecanoyl, anteiso-C17) → Phosphatidylglycerol (14-methyl-hexadecanoyl, anteiso-C17) + hydrogenphosphate  (cytosol)
   Genes: B795_RS0100275 or WP_008942102.1

96. anteisoheptadecanoyl-CDPdiacylglycerol-serine O-phosphatidyltransferase, EC 2.7.8.8
   CDP-1,2-dianteisoheptadecanoylglycerol (14-methyl-hexadecanoyl, anteiso-C17) + L-serine → CMP + proton + Phosphatidylserine (14-methyl-hexadecanoyl, anteiso-C17)  (cytosol)
   Genes: pssA [WP_004637848.1] or B795_RS0103175

97. anteisoheptadecanoyl-phosphatidylserine decarboxylase, EC 4.1.1.65
   proton + Phosphatidylserine (14-methyl-hexadecanoyl, anteiso-C17) → Carbon dioxide + Phosphatidylethanolamine (14-methyl-hexadecanoyl, anteiso-C17)  (cytosol)
   Genes: B795_RS0100215 or WP_008942109.1

98. isotetradecanoyl-glycerol-3-phosphate O-acyltransferase, EC 2.3.1.15
   Glycerol 3-phosphate + proton + fa1coa,Iso-C14:0 CoA Isotetradecanoyl-CoA → 1-isotetradecanoyl-sn-glycerol 3-phosphate (12-methyl-tridecanoyl, iso-C14) + Coenzyme A  (cytosol)
   Genes: B795_RS0115640

99. isotetradecanoyl-1-acylglycerol-3-phosphate O-acyltransferase, EC 2.3.1.51
   1-isotetradecanoyl-sn-glycerol 3-phosphate (12-methyl-tridecanoyl, iso-C14) + fa1coa,Iso-C14:0 CoA Isotetradecanoyl-CoA → Coenzyme A + proton + 1,2-diisotetradecanoyl-sn-glycerol 3-phosphate (12-methyl-tridecanoyl, iso-C14)  (cytosol)
   Genes: B795_RS0106915 or B795_RS0103425

100. isotetradecanoyl-phosphatidate cytidylyltransferase, EC 2.7.7.41
   CTP + proton + 1,2-diisotetradecanoyl-sn-glycerol 3-phosphate (12-methyl-tridecanoyl, iso-C14) → CDP-1,2-diisotetradecanoylglycerol (12-methyl-tridecanoyl, iso-C14) + Diphosphate  (cytosol)
   Genes: DS737_RS08785 [WP_004638994.1] or B795_RS0113735

101. isotetradecanoyl-CDPdiacylglycerolsn-glycerol-3-phosphate 3-phosphatidyltransferase, EC 2.7.8.5
   CDP-1,2-diisotetradecanoylglycerol (12-methyl-tridecanoyl, iso-C14) + Glycerol 3-phosphate → CMP + proton + Phosphatidylglycerophosphate (12-methyltridecanoyl, iso-C14)  (cytosol)
   Genes: WP_017396563.1 or B795_RS0105415

102. isotetradecanoyl-Phosphatidylglycerophosphate phosphohydrolase, EC 3.1.3.27
   Water + Phosphatidylglycerophosphate (12-methyltridecanoyl, iso-C14) → Phosphatidylglycerol (12-methyltridecanoyl, iso-C14) + hydrogenphosphate  (cytosol)
   Genes: WP_008942102.1 or B795_RS0100275